One subsystem of model_modified (SysBioChalmers/EnzymeConstrained_humanModels), a genome-scale metabolic model of Homo sapiens: 109 reactions and 6 genes.

- CoA + O-butanoylcarnitine ⇌ butyryl-CoA + L-carnitine in the mitochondria. HMR_0161 (EC 2.3.1.7), encoded by CRAT or CPT2. PMID 12133002, 4475632, 5810070.
- L-carnitine [cytosol] + O-butanoylcarnitine [mitochondria] ⇌ L-carnitine [mitochondria] + O-butanoylcarnitine [cytosol]. HMR_0160, encoded by SLC25A20. PMID 14598172, 18406340, 6361812, 8132483, 1735445, 1988962, 2351134, 2355017, 7892212.
- L-carnitine [mitochondria] + L-octanoylcarnitine [cytosol] ⇌ L-carnitine [cytosol] + L-octanoylcarnitine [mitochondria]. HMR_0162, encoded by SLC25A20. PMID 14598172, 18406340, 6361812, 8132483, 1735445, 1988962, 2351134, 2355017, 7892212.
- L-carnitine [cytosol] + O-propanoylcarnitine [mitochondria] ⇌ L-carnitine [mitochondria] + O-propanoylcarnitine [cytosol]. HMR_2596, encoded by SLC25A20 or SLC25A29. PMID 14598172, 18406340, 6361812, 8132483, 1735445, 1988962, 2351134, 2355017, 7892212.
- CoA + L-octanoylcarnitine ⇌ L-carnitine + octanoyl-CoA in the mitochondria. HMR_0163 (EC 2.3.1.137), encoded by CROT. PMID 1735445, 1988962, 2355017, 6361812, 7892212.
- L-carnitine [mitochondria] + O-acetylcarnitine [cytosol] → L-carnitine [cytosol] + O-acetylcarnitine [mitochondria]. HMR_2592, encoded by SLC25A20 or SLC25A29. PMID 14598172, 18406340, 6361812, 8132483, 1735445, 1988962, 2351134, 2355017, 7892212.
- dodecanoylcarnitine [mitochondria] + L-carnitine [cytosol] ⇌ dodecanoylcarnitine [cytosol] + L-carnitine [mitochondria]. HMR 2603, encoded by SLC25A20 or SLC25A29 or SLC22A4.
- CoA + O-acetylcarnitine ⇌ acetyl-CoA + L-carnitine in the mitochondria. HMR_2593 (EC 2.3.1.7), encoded by CRAT or CPT2. PMID 14598172, 2351134, 6361812, 8132483.
- CoA + O-propanoylcarnitine ⇌ L-carnitine + propanoyl-CoA in the mitochondria. HMR_2598 (EC 2.3.1.7), encoded by CRAT or CPT2. PMID 12133002, 4475632, 5810070.
- L-carnitine [mitochondria] + malonyl-carnitin [cytosol] → L-carnitine [cytosol] + malonyl-carnitin [mitochondria]. HMR_2600, encoded by SLC25A20 or SLC25A29 or SLC22A4. PMID 14598172, 18406340, 6361812, 8132483, 1735445, 1988962, 2351134, 2355017, 7892212.
- L-carnitine [cytosol] + tridecanoylcarnitine [mitochondria] ⇌ L-carnitine [mitochondria] + tridecanoylcarnitine [cytosol]. HMR_2606, encoded by SLC25A20 or SLC25A29 or SLC22A4.
- CoA + malonyl-carnitin ⇌ L-carnitine + malonyl-CoA in the mitochondria. HMR_2601 (EC 2.3.1.7), encoded by CRAT or CPT2. PMID 1735445, 1988962, 2355017, 6361812, 7892212.
- CoA + dodecanoylcarnitine ⇌ lauroyl-CoA + L-carnitine in the mitochondria. Carnitine O-Acetyltransferase (EC 2.3.1.7), encoded by CRAT or CPT2.
- CoA + tridecanoylcarnitine ⇌ L-carnitine + tridecanoyl-CoA in the mitochondria. HMR_2607 (EC 2.3.1.7), encoded by CRAT or CPT2.
- L-carnitine [cytosol] + tetradecanoylcarnitine [mitochondria] ⇌ L-carnitine [mitochondria] + tetradecanoylcarnitine [cytosol]. HMR 2609, encoded by SLC25A20 or SLC25A29 or SLC22A4.
- CoA + tetradecanoylcarnitine ⇌ L-carnitine + myristoyl-CoA in the mitochondria. Carnitine O-Acetyltransferase (EC 2.3.1.7), encoded by CRAT or CPT2.
- L-carnitine [cytosol] + tetradecenoylcarnitine(5) [mitochondria] ⇌ L-carnitine [mitochondria] + tetradecenoylcarnitine(5) [cytosol]. HMR_2612, encoded by SLC25A20 or SLC25A29 or SLC22A4.
- (9E)-tetradecenoyl-CoA + L-carnitine ⇌ CoA + tetradecenoylcarnitine(5) in the mitochondria. Carnitine O-Acetyltransferase (EC 2.3.1.7), encoded by CRAT or CPT2.
- L-carnitine [cytosol] + tetradecenoylcarnitine(7) [mitochondria] ⇌ L-carnitine [mitochondria] + tetradecenoylcarnitine(7) [cytosol]. HMR_2616, encoded by SLC25A20 or SLC25A29 or SLC22A4.
- (7Z)-tetradecenoyl-CoA + L-carnitine ⇌ CoA + tetradecenoylcarnitine(7) in the mitochondria. HMR_2618 (EC 2.3.1.7), encoded by CRAT or CPT2.
- L-carnitine [cytosol] + tetradecenoylcarnitine(9) [mitochondria] ⇌ L-carnitine [mitochondria] + tetradecenoylcarnitine(9) [cytosol]. HMR 2621, encoded by SLC25A20 or SLC25A29 or SLC22A4.
- 5-tetradecenoyl-CoA + L-carnitine ⇌ CoA + tetradecenoylcarnitine(9) in the mitochondria. Carnitine O-Acetyltransferase (EC 2.3.1.7), encoded by CRAT or CPT2.
- L-carnitine [cytosol] + pentadecanoylcarnitine [mitochondria] ⇌ L-carnitine [mitochondria] + pentadecanoylcarnitine [cytosol]. HMR 2624, encoded by SLC25A20 or SLC25A29 or SLC22A4.
- CoA + pentadecanoylcarnitine ⇌ L-carnitine + pentadecanoyl-CoA in the mitochondria. HMR_2625 (EC 2.3.1.7), encoded by CRAT or CPT2.
- L-carnitine [cytosol] + L-palmitoylcarnitine [mitochondria] ⇌ L-carnitine [mitochondria] + L-palmitoylcarnitine [cytosol]. HMR_2629, encoded by SLC25A20 or SLC25A29 or SLC22A4. PMID 14598172, 18406340, 6361812, 8132483, 1735445, 1988962, 2351134, 2355017, 7892212, 9399886.
- CoA + L-palmitoylcarnitine ⇌ L-carnitine + palmitoyl-CoA in the mitochondria. HMR_2630 (EC 2.3.1.7), encoded by CRAT or CPT2. PMID 1735445, 1988962, 2355017, 6361812, 7892212, 7711730.
- hexadecenoylcarnitine(9) [mitochondria] + L-carnitine [cytosol] ⇌ hexadecenoylcarnitine(9) [cytosol] + L-carnitine [mitochondria]. HMR 2634, encoded by SLC25A20 or SLC25A29 or SLC22A4.
- 7-hexadecenoyl-CoA + L-carnitine ⇌ CoA + hexadecenoylcarnitine(9) in the mitochondria. Carnitine O-Acetyltransferase (EC 2.3.1.7), encoded by CRAT or CPT2.
- L-carnitine [cytosol] + palmitoleoyl-carnitine [mitochondria] ⇌ L-carnitine [mitochondria] + palmitoleoyl-carnitine [cytosol]. HMR_2638, encoded by SLC25A20 or SLC25A29 or SLC22A4. PMID 14598172, 18406340, 6361812, 8132483, 1735445, 1988962, 2351134, 2355017, 7892212.
- CoA + palmitoleoyl-carnitine ⇌ L-carnitine + palmitoleoyl-CoA in the mitochondria. HMR_2640 (EC 2.3.1.7), encoded by CRAT or CPT2. PMID 1735445, 1988962, 2355017, 6361812, 7892212.
- heptadecanoylcarnitine [mitochondria] + L-carnitine [cytosol] ⇌ heptadecanoylcarnitine [cytosol] + L-carnitine [mitochondria]. HMR 2644, encoded by SLC25A20 or SLC25A29 or SLC22A4.
- CoA + heptadecanoylcarnitine ⇌ heptadecanoyl-CoA + L-carnitine in the mitochondria. HMR_2646 (EC 2.3.1.7), encoded by CRAT or CPT2.
- heptadecenoylcarnitine(7) [mitochondria] + L-carnitine [cytosol] ⇌ heptadecenoylcarnitine(7) [cytosol] + L-carnitine [mitochondria]. HMR 2649, encoded by SLC25A20 or SLC25A29 or SLC22A4.
- (10Z)-heptadecenoyl-CoA + L-carnitine ⇌ CoA + heptadecenoylcarnitine(7) in the mitochondria. Carnitine O-Acetyltransferase (EC 2.3.1.7), encoded by CRAT or CPT2.
- heptadecenoylcarnitine(8) [mitochondria] + L-carnitine [cytosol] ⇌ heptadecenoylcarnitine(8) [cytosol] + L-carnitine [mitochondria]. HMR 2652, encoded by SLC25A20 or SLC25A29 or SLC22A4.
- 9-heptadecenoyl-CoA + L-carnitine ⇌ CoA + heptadecenoylcarnitine(8) in the mitochondria. Carnitine O-Acetyltransferase (EC 2.3.1.7), encoded by CRAT or CPT2.
- L-carnitine [cytosol] + stearoylcarnitine [mitochondria] ⇌ L-carnitine [mitochondria] + stearoylcarnitine [cytosol]. HMR_2655, encoded by SLC25A20 or SLC25A29 or SLC22A4.
- CoA + stearoylcarnitine ⇌ L-carnitine + stearoyl-CoA in the mitochondria. HMR_2656 (EC 2.3.1.7), encoded by CRAT or CPT2.
- L-carnitine [cytosol] + octadecenoylcarnitine(5) [mitochondria] ⇌ L-carnitine [mitochondria] + octadecenoylcarnitine(5) [cytosol]. HMR_2658, encoded by SLC25A20 or SLC25A29 or SLC22A4.
- (13Z)-octadecenoyl-CoA + L-carnitine ⇌ CoA + octadecenoylcarnitine(5) in the mitochondria. Carnitine O-Acetyltransferase (EC 2.3.1.7), encoded by CRAT or CPT2.
- L-carnitine [cytosol] + octadecenoylcarnitine(7) [mitochondria] ⇌ L-carnitine [mitochondria] + octadecenoylcarnitine(7) [cytosol]. HMR 2661, encoded by SLC25A20 or SLC25A29 or SLC22A4.
- CoA + octadecenoylcarnitine(7) ⇌ cis-vaccenoyl-CoA + L-carnitine in the mitochondria. HMR_2662 (EC 2.3.1.7), encoded by CRAT or CPT2.
- L-carnitine [cytosol] + L-oleoylcarnitine [mitochondria] ⇌ L-carnitine [mitochondria] + L-oleoylcarnitine [cytosol]. HMR_2664, encoded by SLC25A20 or SLC25A29 or SLC22A4. PMID 14598172, 18406340, 6361812, 8132483, 1735445, 1988962, 2351134, 2355017, 7892212.
- CoA + L-oleoylcarnitine ⇌ L-carnitine + oleoyl-CoA in the mitochondria. HMR_2665 (EC 2.3.1.7), encoded by CRAT or CPT2. PMID 1735445, 1988962, 2355017, 6361812, 7892212.
- (9E)-octadecenoylcarnitine [cytosol] + L-carnitine [mitochondria] ⇌ (9E)-octadecenoylcarnitine [mitochondria] + L-carnitine [cytosol]. HMR 2667, encoded by SLC25A20 or SLC25A29 or SLC22A4.
- (9E)-octadecenoyl-CoA + L-carnitine ⇌ (9E)-octadecenoylcarnitine + CoA in the mitochondria. Carnitine O-Acetyltransferase (EC 2.3.1.7), encoded by CRAT or CPT2.
- L-carnitine [cytosol] + octadecenoylcarnitine(11) [mitochondria] ⇌ L-carnitine [mitochondria] + octadecenoylcarnitine(11) [cytosol]. HMR 2670, encoded by SLC25A20 or SLC25A29 or SLC22A4.
- (7Z)-octadecenoyl-CoA + L-carnitine ⇌ CoA + octadecenoylcarnitine(11) in the mitochondria. Carnitine O-Acetyltransferase (EC 2.3.1.7), encoded by CRAT or CPT2.
- (6Z,9Z)-octadecadienoylcarnitine [cytosol] + L-carnitine [mitochondria] ⇌ (6Z,9Z)-octadecadienoylcarnitine [mitochondria] + L-carnitine [cytosol]. HMR 2673, encoded by SLC25A20 or SLC25A29 or SLC22A4.
- (6Z,9Z)-octadecadienoyl-CoA + L-carnitine ⇌ (6Z,9Z)-octadecadienoylcarnitine + CoA in the mitochondria. HMR_2674 (EC 2.3.1.7), encoded by CRAT or CPT2.
- L-carnitine [cytosol] + nonadecanoylcarnitine [mitochondria] ⇌ L-carnitine [mitochondria] + nonadecanoylcarnitine [cytosol]. HMR 2676, encoded by SLC25A20 or SLC25A29 or SLC22A4.
- CoA + nonadecanoylcarnitine ⇌ L-carnitine + nonadecanoyl-CoA in the mitochondria. Carnitine O-Acetyltransferase (EC 2.3.1.7), encoded by CRAT or CPT2.
- eicosanoylcarnitine [mitochondria] + L-carnitine [cytosol] ⇌ eicosanoylcarnitine [cytosol] + L-carnitine [mitochondria]. HMR 2679, encoded by SLC25A20 or SLC25A29 or SLC22A4.
- CoA + eicosanoylcarnitine ⇌ eicosanoyl-CoA + L-carnitine in the mitochondria. HMR_2680 (EC 2.3.1.7), encoded by CRAT or CPT2.
- eicosenoylcarnitine(7) [mitochondria] + L-carnitine [cytosol] ⇌ eicosenoylcarnitine(7) [cytosol] + L-carnitine [mitochondria]. HMR 2682, encoded by SLC25A20 or SLC25A29 or SLC22A4.
- (13Z)-eicosenoyl-CoA + L-carnitine ⇌ CoA + eicosenoylcarnitine(7) in the mitochondria. Carnitine O-Acetyltransferase (EC 2.3.1.7), encoded by CRAT or CPT2.
- eicosenoylcarnitine(9) [mitochondria] + L-carnitine [cytosol] ⇌ eicosenoylcarnitine(9) [cytosol] + L-carnitine [mitochondria]. HMR 2685, encoded by SLC25A20 or SLC25A29 or SLC22A4.
- (11Z)-eicosenoyl-CoA + L-carnitine ⇌ CoA + eicosenoylcarnitine(9) in the mitochondria. Carnitine O-Acetyltransferase (EC 2.3.1.7), encoded by CRAT or CPT2.
- eicosenoylcarnitine(11) [mitochondria] + L-carnitine [cytosol] ⇌ eicosenoylcarnitine(11) [cytosol] + L-carnitine [mitochondria]. HMR 2688, encoded by SLC25A20 or SLC25A29 or SLC22A4.
- 9-eicosenoyl-CoA + L-carnitine ⇌ CoA + eicosenoylcarnitine(11) in the mitochondria. Carnitine O-Acetyltransferase (EC 2.3.1.7), encoded by CRAT or CPT2.
- (8Z,11Z)-eicosadienoylcarnitine [cytosol] + L-carnitine [mitochondria] ⇌ (8Z,11Z)-eicosadienoylcarnitine [mitochondria] + L-carnitine [cytosol]. HMR 2691, encoded by SLC25A20 or SLC25A29 or SLC22A4.
- (8Z,11Z)-eicosadienoyl-CoA + L-carnitine ⇌ (8Z,11Z)-eicosadienoylcarnitine + CoA in the mitochondria. Carnitine O-Acetyltransferase (EC 2.3.1.7), encoded by CRAT or CPT2.
- (5Z,8Z,11Z)-eicosatrienoylcarnitine [cytosol] + L-carnitine [mitochondria] ⇌ (5Z,8Z,11Z)-eicosatrienoylcarnitine [mitochondria] + L-carnitine [cytosol]. HMR 2695, encoded by SLC25A20 or SLC25A29 or SLC22A4.
- (5Z,8Z,11Z)-eicosatrienoyl-CoA + L-carnitine ⇌ (5Z,8Z,11Z)-eicosatrienoylcarnitine + CoA in the mitochondria. Carnitine O-Acetyltransferase (EC 2.3.1.7), encoded by CRAT or CPT2.
- heneicosanoylcarnitine [mitochondria] + L-carnitine [cytosol] ⇌ heneicosanoylcarnitine [cytosol] + L-carnitine [mitochondria]. HMR 2700, encoded by SLC25A20 or SLC25A29 or SLC22A4.
- CoA + heneicosanoylcarnitine ⇌ heneicosanoyl-CoA + L-carnitine in the mitochondria. Carnitine O-Acetyltransferase (EC 2.3.1.7), encoded by CRAT or CPT2.
- docosanoylcarnitine [mitochondria] + L-carnitine [cytosol] ⇌ docosanoylcarnitine [cytosol] + L-carnitine [mitochondria]. HMR 2703, encoded by SLC25A20 or SLC25A29 or SLC22A4.
- CoA + docosanoylcarnitine ⇌ docosanoyl-CoA + L-carnitine in the mitochondria. Carnitine O-Acetyltransferase (EC 2.3.1.7), encoded by CRAT or CPT2.
- docosenoylcarnitine [mitochondria] + L-carnitine [cytosol] ⇌ docosenoylcarnitine [cytosol] + L-carnitine [mitochondria]. HMR 2706, encoded by SLC25A20 or SLC25A29 or SLC22A4.
- (13Z)-docosenoyl-CoA + L-carnitine ⇌ CoA + docosenoylcarnitine in the mitochondria. Carnitine O-Acetyltransferase (EC 2.3.1.7), encoded by CRAT or CPT2.
- docosenoylcarnitine(11) [mitochondria] + L-carnitine [cytosol] ⇌ docosenoylcarnitine(11) [cytosol] + L-carnitine [mitochondria]. HMR 2709, encoded by SLC25A20 or SLC25A29 or SLC22A4.
- (11Z)-docosenoyl-CoA + L-carnitine ⇌ CoA + docosenoylcarnitine(11) in the mitochondria. Carnitine O-Acetyltransferase (EC 2.3.1.7), encoded by CRAT or CPT2.
- L-carnitine [cytosol] + octadecatrienoylcarnitine [mitochondria] ⇌ L-carnitine [mitochondria] + octadecatrienoylcarnitine [cytosol]. HMR 2712, encoded by SLC25A20 or SLC25A29 or SLC22A4.
- CoA + octadecatrienoylcarnitine ⇌ L-carnitine + linolenoyl-CoA in the mitochondria. Carnitine O-Acetyltransferase (EC 2.3.1.7), encoded by CRAT or CPT2.
- (6Z,9Z,12Z,15Z)-octadecatetraenoylcarnitine [cytosol] + L-carnitine [mitochondria] ⇌ (6Z,9Z,12Z,15Z)-octadecatetraenoylcarnitine [mitochondria] + L-carnitine [cytosol]. HMR 2715, encoded by SLC25A20 or SLC25A29 or SLC22A4.
- (6Z,9Z,12Z,15Z)-octadecatetraenoyl-CoA + L-carnitine ⇌ (6Z,9Z,12Z,15Z)-octadecatetraenoylcarnitine + CoA in the mitochondria. HMR_2716 (EC 2.3.1.7), encoded by CRAT or CPT2.
- (8Z,11Z,14Z,17Z)-eicosatetraenoylcarnitine [cytosol] + L-carnitine [mitochondria] ⇌ (8Z,11Z,14Z,17Z)-eicosatetraenoylcarnitine [mitochondria] + L-carnitine [cytosol]. HMR 2718, encoded by SLC25A20 or SLC25A29 or SLC22A4.
- (8Z,11Z,14Z,17Z)-eicosatetraenoyl-CoA + L-carnitine ⇌ (8Z,11Z,14Z,17Z)-eicosatetraenoylcarnitine + CoA in the mitochondria. HMR_2719 (EC 2.3.1.7), encoded by CRAT or CPT2.
- (5Z,8Z,11Z,14Z,17Z)-eicosapentaenoylcarnitine [cytosol] + L-carnitine [mitochondria] ⇌ (5Z,8Z,11Z,14Z,17Z)-eicosapentaenoylcarnitine [mitochondria] + L-carnitine [cytosol]. HMR 2722, encoded by SLC25A20 or SLC25A29 or SLC22A4.
- (5Z,8Z,11Z,14Z,17Z)-eicosapentaenoyl-CoA + L-carnitine ⇌ (5Z,8Z,11Z,14Z,17Z)-eicosapentaenoylcarnitine + CoA in the mitochondria. HMR_2724 (EC 2.3.1.7), encoded by CRAT or CPT2.
- (7Z,10Z,13Z,16Z,19Z)-docosapentaenoylcarnitine [cytosol] + L-carnitine [mitochondria] ⇌ (7Z,10Z,13Z,16Z,19Z)-docosapentaenoylcarnitine [mitochondria] + L-carnitine [cytosol]. HMR 2727, encoded by SLC25A20 or SLC25A29 or SLC22A4.
- (7Z,10Z,13Z,16Z,19Z)-docosapentaenoyl-CoA + L-carnitine ⇌ (7Z,10Z,13Z,16Z,19Z)-docosapentaenoylcarnitine + CoA in the mitochondria. HMR_2729 (EC 2.3.1.7), encoded by CRAT or CPT2.
- docosahexaenoylcarnitine [mitochondria] + L-carnitine [cytosol] ⇌ docosahexaenoylcarnitine [cytosol] + L-carnitine [mitochondria]. HMR 2731, encoded by SLC25A20 or SLC25A29 or SLC22A4.
- (4Z,7Z,10Z,13Z,16Z,19Z)-docosahexaenoyl-CoA + L-carnitine ⇌ CoA + docosahexaenoylcarnitine in the mitochondria. HMR_2732 (EC 2.3.1.7), encoded by CRAT or CPT2.
- (11Z,14Z,17Z)-eicosatrienoylcarnitine [cytosol] + L-carnitine [mitochondria] ⇌ (11Z,14Z,17Z)-eicosatrienoylcarnitine [mitochondria] + L-carnitine [cytosol]. HMR 2734, encoded by SLC25A20 or SLC25A29 or SLC22A4.
- (11Z,14Z,17Z)-eicosatrienoyl-CoA + L-carnitine ⇌ (11Z,14Z,17Z)-eicosatrienoylcarnitine + CoA in the mitochondria. Carnitine O-Acetyltransferase (EC 2.3.1.7), encoded by CRAT or CPT2.
- 13,16,19-docosatrienoylcarnitine [cytosol] + L-carnitine [mitochondria] ⇌ 13,16,19-docosatrienoylcarnitine [mitochondria] + L-carnitine [cytosol]. HMR 2737, encoded by SLC25A20 or SLC25A29 or SLC22A4.
- 13,16,19-docosatrienoyl-CoA + L-carnitine ⇌ 13,16,19-docosatrienoylcarnitine + CoA in the mitochondria. Carnitine O-Acetyltransferase (EC 2.3.1.7), encoded by CRAT or CPT2.
- 10,13,16,19-docosatetraenoylcarnitine [cytosol] + L-carnitine [mitochondria] ⇌ 10,13,16,19-docosatetraenoylcarnitine [mitochondria] + L-carnitine [cytosol]. HMR 2740, encoded by SLC25A20 or SLC25A29 or SLC22A4.
- 10,13,16,19-docosatetraenoyl-CoA + L-carnitine ⇌ 10,13,16,19-docosatetraenoylcarnitine + CoA in the mitochondria. Carnitine O-Acetyltransferase (EC 2.3.1.7), encoded by CRAT or CPT2.
- L-carnitine [cytosol] + linoleic-carnitine [mitochondria] ⇌ L-carnitine [mitochondria] + linoleic-carnitine [cytosol]. HMR_2744, encoded by SLC25A20 or SLC25A29 or SLC22A4.
- gamma-linolenoylcarnitine [mitochondria] + L-carnitine [cytosol] ⇌ gamma-linolenoylcarnitine [cytosol] + L-carnitine [mitochondria]. HMR_2748, encoded by SLC25A20 or SLC25A29 or SLC22A4.
- CoA + gamma-linolenoylcarnitine ⇌ gamma-linolenoyl-CoA + L-carnitine in the mitochondria. HMR_2750 (EC 2.3.1.7), encoded by CRAT or CPT2.
- eicosatrienoylcarnitine [mitochondria] + L-carnitine [cytosol] ⇌ eicosatrienoylcarnitine [cytosol] + L-carnitine [mitochondria]. HMR 2753, encoded by SLC25A20 or SLC25A29 or SLC22A4.
- CoA + eicosatrienoylcarnitine ⇌ dihomo-gamma-linolenoyl-CoA + L-carnitine in the mitochondria. HMR_2754 (EC 2.3.1.7), encoded by CRAT or CPT2.
- arachidonyl-carnitine [mitochondria] + L-carnitine [cytosol] ⇌ arachidonyl-carnitine [cytosol] + L-carnitine [mitochondria]. HMR 2757, encoded by SLC25A20 or SLC25A29 or SLC22A4.
- arachidonyl-carnitine + CoA ⇌ arachidonyl-CoA + L-carnitine in the mitochondria. HMR_2758 (EC 2.3.1.7), encoded by CRAT or CPT2.
- L-carnitine [cytosol] + ocosatetraenoylcarnitine [mitochondria] ⇌ L-carnitine [mitochondria] + ocosatetraenoylcarnitine [cytosol]. HMR 2760, encoded by SLC25A20 or SLC25A29 or SLC22A4.
- (7Z,10Z,13Z,16Z)-docosatetraenoyl-CoA + L-carnitine ⇌ CoA + ocosatetraenoylcarnitine in the mitochondria. HMR_2761 (EC 2.3.1.7), encoded by CRAT or CPT2.
- (4Z,7Z,10Z,13Z,16Z)-docosapentaenoylcarnitine [cytosol] + L-carnitine [mitochondria] ⇌ (4Z,7Z,10Z,13Z,16Z)-docosapentaenoylcarnitine [mitochondria] + L-carnitine [cytosol]. HMR 2764, encoded by SLC25A20 or SLC25A29 or SLC22A4.
- (4Z,7Z,10Z,13Z,16Z)-docosapentaenoyl-CoA + L-carnitine ⇌ (4Z,7Z,10Z,13Z,16Z)-docosapentaenoylcarnitine + CoA in the mitochondria. HMR_2766 (EC 2.3.1.7), encoded by CRAT or CPT2.
- eicosadienoylcarnitine [mitochondria] + L-carnitine [cytosol] ⇌ eicosadienoylcarnitine [cytosol] + L-carnitine [mitochondria]. HMR 2769, encoded by SLC25A20 or SLC25A29 or SLC22A4.
- (11Z,14Z)-eicosadienoyl-CoA + L-carnitine ⇌ CoA + eicosadienoylcarnitine in the mitochondria. Carnitine O-Acetyltransferase (EC 2.3.1.7), encoded by CRAT or CPT2.
- (13Z,16Z)-docosadienoylcarnitine [cytosol] + L-carnitine [mitochondria] ⇌ (13Z,16Z)-docosadienoylcarnitine [mitochondria] + L-carnitine [cytosol]. HMR 2772, encoded by SLC25A20 or SLC25A29 or SLC22A4.
- (13Z,16Z)-docosadienoyl-CoA + L-carnitine ⇌ (13Z,16Z)-docosadienoylcarnitine + CoA + H+ in the mitochondria. Carnitine O-Acetyltransferase (EC 2.3.1.7), encoded by CRAT or CPT2.
- 10,13,16-docosatrienoylcarnitine [cytosol] + L-carnitine [mitochondria] ⇌ 10,13,16-docosatrienoylcarnitine [mitochondria] + L-carnitine [cytosol]. HMR 2775, encoded by SLC25A20 or SLC25A29 or SLC22A4.
- 10,13,16-docosatrienoyl-CoA + L-carnitine ⇌ 10,13,16-docosatrienoylcarnitine + CoA in the mitochondria. Carnitine O-Acetyltransferase (EC 2.3.1.7), encoded by CRAT or CPT2.
- 4(R),8-dimethyl-nonanoyl-CoA + L-carnitine ⇌ 4,8-dimethylnonanoylcarnitine + CoA in the mitochondria. HMR_3519, no gene assigned.
- CoA + linoleic-carnitine → L-carnitine + linoleoyl-CoA in the mitochondria. HMR_2745 (EC 2.3.1.7), encoded by CRAT or CPT2.

Genes: SLC25A20, CRAT, CPT2, CROT, SLC25A29, SLC22A4

Subsystem: Carnitine shuttle (mitochondrial)